Histidine metabolism in Bifidobacterium mongoliense DSM 21395
Subsystem of AGORA 1.03 Bifidobacterium mongoliense DSM 21395, a genome-scale metabolic model of Bifidobacterium mongoliense DSM 21395. It holds 14 reactions and 15 genes.

1. ATP phosphoribosyltransferase (ATPPRT), EC 2.4.2.17
   ATP + 5-Phospho-alpha-D-ribose 1-diphosphate => Diphosphate + 1-(5-Phosphoribosyl)-ATP  (cytosol)
   Genes: g.239961.CDS.1254

2. phosphoribosyl-ATP pyrophosphatase (PRATPP), EC 3.6.1.31
   H2O + 1-(5-Phosphoribosyl)-ATP => H+ + Diphosphate + 1-(5-Phosphoribosyl)-AMP  (cytosol)
   Genes: g.239961.CDS.1374 and g.239961.CDS.1710

3. phosphoribosyl-AMP cyclohydrolase (PRAMPC), EC 3.5.4.19
   H2O + 1-(5-Phosphoribosyl)-AMP => 1-(5-Phosphoribosyl)-5-[(5-phosphoribosylamino)methylideneamino]imidazole-4-carboxamide  (cytosol)
   Genes: g.239961.CDS.1374 and g.239961.CDS.1710

4. 1-(5-phosphoribosyl)-5-[(5-phosphoribosylamino)methylideneamino)imidazole-4-carboxamide isomerase (PRMICI), EC 5.3.1.16
   1-(5-Phosphoribosyl)-5-[(5-phosphoribosylamino)methylideneamino]imidazole-4-carboxamide <=> 5-[(5-phospho-1-deoxyribulos-1-ylamino)methylideneamino]-1-(5-phosphoribosyl)imidazole-4-carboxamide  (cytosol)
   Genes: g.239961.CDS.1506

5. Imidazole-glycerol-3-phosphate synthase (IG3PS), EC 2.4.2.-, 4.1.3.-, 4.3.2.
   L-glutamine + 5-[(5-phospho-1-deoxyribulos-1-ylamino)methylideneamino]-1-(5-phosphoribosyl)imidazole-4-carboxamide => 5-Amino-1-(5-Phospho-D-ribosyl)imidazole-4-carboxamide + D-erythro-1-(Imidazol-4-yl)glycerol 3-phosphate + L-glutamate(1-) + H+  (cytosol)
   Genes: g.239961.CDS.1908 and g.239961.CDS.1641

6. imidazoleglycerol-phosphate dehydratase (IGPDH), EC 4.2.1.19
   D-erythro-1-(Imidazol-4-yl)glycerol 3-phosphate => H2O + 3-(Imidazol-4-yl)-2-oxopropyl phosphate  (cytosol)
   Genes: g.239961.CDS.1795

7. Histidinol-phosphate aminotransferase (EC 2.6.1.9) (HSTPTr)
   2-Oxoglutarate + L-Histidinol phosphate <=> L-glutamate(1-) + 3-(Imidazol-4-yl)-2-oxopropyl phosphate  (cytosol)
   Genes: g.239961.CDS.1185 and g.239961.CDS.1370

8. formimidoylglutamase (FGLU), EC 3.5.3.8
   N-Formimidoyl-L-glutamate + H2O + H+ => Formamide + L-glutamate(1-)  (cytosol)
   Genes: g.239961.CDS.1533

9. histidinol dehydrogenase (HISTD), EC 1.1.1.23
   H2O + L-Histidinol + 2 NAD+ => 3 H+ + L-histidine + 2 NADH  (cytosol)
   Genes: g.239961.CDS.1673

10. Histidine Decarboxylase (HISDC), EC 4.1.1.22, 4.1.1.28
   H+ + L-histidine => CO2 + histamium  (cytosol)
   Genes: g.239961.CDS.932

11. L-histidinol:NAD+ oxidoreductase (HISTDOX)
   L-Histidinol + NAD+ <=> H+ + L-Histidinal + NADH  (cytosol)
   Genes: g.239961.CDS.1673 or g.239961.CDS.1673

12. L-histidinal:NAD+ oxidoreductase (HISTLOX)
   H2O + L-Histidinal + NAD+ => 2 H+ + L-histidine + NADH  (cytosol)
   Genes: g.239961.CDS.1673 or g.239961.CDS.1673

13. Imidazole Acetaldeyde Dehydrogenase (IMACTD), EC 1.2.1.3
   H2O + imidazole-4-acetaldehyde + NAD+ => 2 H+ + imidazol-4-ylacetate + NADH  (cytosol)
   Genes: g.239961.CDS.1447

14. iad[c] amidohydrolase (INHINDH)
   H2O + Indole-3-acetamide => indole-3-acetate + Ammonium  (cytosol)
   Genes: g.239961.CDS.103 or g.239961.CDS.175